1260.177 (emmamglass/PATHGENN): Propanoate metabolism
Organism: Finegoldia magna
4 reactions and 7 genes.
The model file names no subsystems; reactions are grouped by the subsystem or pathway that their identifiers have in BiGG, VMH, KEGG or MetaCyc, so a group may be only a fragment of its pathway.
Gene identifiers with a prefix, such as fma:FMG_0852, appear to be sequence matches in KEGG and can belong to other species.

reaction | equation | compartment | EC | gene rule | PMID
rxn28091_c: ATP:propanoate phosphotransferase | Propionate + ATP <=> Propionyl phosphate + ADP | cytosol | 2.7.2.1, 2.7.2.15 | fma:FMG_0852 | -
rxn28107_c: PTAALT-RXN | Phosphate + Propionyl-CoA <=> CoA + Propionyl phosphate | cytosol | 2.3.1.-, 2.3.1.222, 2.3.1.8 | fma:FMG_1615 | -
rxn14178_c: 2-oxobutanoate:ferredoxin 2-oxidoreductase (CoA-propanoylating) | 2-Oxobutyrate + CoA + 2 Oxidizedferredoxin <=> Propionyl-CoA + CO2 + H+ + 2 Reducedferredoxin | cytosol | 1.2.7.1, 1.2.7.2 | carg:RSJ17_19510 or fma:FMG_0216 or fma:FMG_0218 or fma:FMG_0217 | -
rxn35425_c: 2-Oxobutanoate formate lyase | CoA + 2-Oxobutyrate <=> Formate + Propionyl-CoA | cytosol | 2.3.1.-, 2.3.1.54 | fma:FMG_1495 | -

Genes: fma:FMG_0852, carg:RSJ17_19510, fma:FMG_0216, fma:FMG_0218, fma:FMG_0217, fma:FMG_1495, fma:FMG_1615